icosapentaenoate biosynthesis II (6-desaturase, mammals) in an organism or community that the file does not name
Subsystem of R_gnavus (DriesClose/Validation-PaRMMoSaHN), a genome-scale metabolic model of an organism or community that the file does not name. It holds 33 reactions.

1. Butanoate:CoA ligase (AMP-forming) (rxn00873_c0), EC 6.2.1.3
   ATP + CoA + Butyrate → PPi + H+ + AMP + Butyryl-CoA  (cytosol)
   KEGG R01176; MetaNetX MNXR106852

2. Palmitate:CoA ligase (AMP-forming) (rxn00947_c0), EC 6.2.1.3
   ATP + CoA + Palmitate → PPi + H+ + AMP + Palmitoyl-CoA  (cytosol)
   KEGG R01280; MetaNetX MNXR99153

3. FACOAL140(ISO) (rxn05247_c0), EC 6.2.1.3
   ATP + CoA + fa1 → PPi + AMP + fa1coa  (cytosol)

4. FACOAL150(anteiso) (rxn05248_c0), EC 6.2.1.3
   ATP + CoA + fa4 → PPi + AMP + fa4coa  (cytosol)

5. FACOAL150(ISO) (rxn05249_c0), EC 6.2.1.3
   ATP + CoA + fa3 → PPi + AMP + fa3coa  (cytosol)

6. FACOAL160(ISO) (rxn05250_c0), EC 6.2.1.3
   ATP + CoA + fa6 → PPi + AMP + fa6coa  (cytosol)

7. FACOAL170(anteiso) (rxn05251_c0), EC 6.2.1.3
   ATP + CoA + fa12 → PPi + AMP + fa12coa  (cytosol)

8. FACOAL170(ISO) (rxn05252_c0), EC 6.2.1.3
   ATP + CoA + fa11 → PPi + AMP + fa11coa  (cytosol)

9. acyl-coenzyme A ligase (rxn05736_c0), EC 6.2.1.3
   ATP + CoA + Myristic acid → PPi + H+ + AMP + Myristoyl-CoA  (cytosol)

10. fatty-acid-CoA ligase (decanoate transport via vectoral Co-A coupling) (rxn08448_c0), EC 6.2.1.3
   ATP [cytosol] + CoA [cytosol] + H+ [extracellular space] + Decanoate [extracellular space] → PPi [cytosol] + 2 H+ [cytosol] + AMP [cytosol] + Decanoyl-CoA [cytosol]

11. fatty-acid-CoA ligase (dodecanoate transport via vectoral Co-A coupling) (rxn08449_c0), EC 6.2.1.3
   ATP [cytosol] + CoA [cytosol] + H+ [extracellular space] + ddca [extracellular space] → PPi [cytosol] + 2 H+ [cytosol] + AMP [cytosol] + Lauroyl-CoA [cytosol]

12. fatty-acid-CoA ligase (tetradecanoate transport via vectoral Co-A coupling) (rxn08450_c0), EC 6.2.1.3
   ATP [cytosol] + CoA [cytosol] + H+ [extracellular space] + Myristic acid [extracellular space] → PPi [cytosol] + 2 H+ [cytosol] + AMP [cytosol] + Myristoyl-CoA [cytosol]

13. fatty-acid-CoA ligase (tetradecenoate transport via vectoral Co-A coupling) (rxn08451_c0), EC 6.2.1.3
   ATP [cytosol] + CoA [cytosol] + H+ [extracellular space] + tetradecenoate [extracellular space] → PPi [cytosol] + H+ [cytosol] + AMP [cytosol] + Tetradecenoyl-CoA [cytosol]

14. fatty-acid-CoA ligase (hexadecanoate transport via vectoral Co-A coupling) (rxn08452_c0), EC 6.2.1.3
   ATP [cytosol] + CoA [cytosol] + H+ [extracellular space] + Palmitate [extracellular space] → PPi [cytosol] + 2 H+ [cytosol] + AMP [cytosol] + Palmitoyl-CoA [cytosol]

15. fatty-acid-CoA ligase (hexadecenoate transport via vectoral Co-A coupling) (rxn08453_c0), EC 6.2.1.3
   ATP [cytosol] + CoA [cytosol] + H+ [extracellular space] + hexadecenoate [extracellular space] → PPi [cytosol] + H+ [cytosol] + AMP [cytosol] + Hexadecenoyl-CoA [cytosol]

16. fatty-acid-CoA ligase (octadecanoate transport via vectoral Co-A coupling) (rxn08454_c0), EC 6.2.1.3
   ATP [cytosol] + CoA [cytosol] + H+ [extracellular space] + ocdca [extracellular space] → PPi [cytosol] + 2 H+ [cytosol] + AMP [cytosol] + strcoa [cytosol]

17. fatty-acid-CoA ligase (octadecenoate transport via vectoral Co-A coupling) (rxn08455_c0), EC 6.2.1.3
   ATP [cytosol] + CoA [cytosol] + H+ [extracellular space] + octadecenoate [extracellular space] → PPi [cytosol] + H+ [cytosol] + AMP [cytosol] + Octadecenoyl-CoA [cytosol]

18. fatty-acid-CoA ligase (hexanoate transport via vectoral Co-A coupling) (rxn08456_c0), EC 6.2.1.3
   ATP [cytosol] + CoA [cytosol] + H+ [extracellular space] + Hexanoate [extracellular space] → PPi [cytosol] + 2 H+ [cytosol] + AMP [cytosol] + Hexanoyl-CoA [cytosol]

19. fatty-acid-CoA ligase (octanoate transport via vectoral Co-A coupling) (rxn08457_c0), EC 6.2.1.3
   ATP [cytosol] + CoA [cytosol] + H+ [extracellular space] + octanoate [extracellular space] → PPi [cytosol] + 2 H+ [cytosol] + AMP [cytosol] + Octanoyl-CoA [cytosol]

20. octanoyl-CoA ligase (rxn09444_c0), EC 6.2.1.3
   ATP + CoA + octanoate → PPi + H+ + AMP + Octanoyl-CoA  (cytosol)
   MetaNetX MNXR99205

21. fatty-acid--CoA ligase (octadecynoate) (rxn09447_c0), EC 6.2.1.3
   ATP + CoA + octadecynoate → PPi + AMP + Octadecynoyl-CoA  (cytosol)

22. acyl-coenzyme A ligase (rxn09449_c0), EC 6.2.1.3
   ATP + CoA + ocdca → PPi + H+ + AMP + strcoa  (cytosol)
   MetaNetX MNXR99164

23. acyl-coenzyme A ligase (rxn09452_c0), EC 6.2.1.3
   ATP + CoA + ddca → PPi + H+ + AMP + Lauroyl-CoA  (cytosol)
   MetaNetX MNXR120051

24. fatty-acid--CoA ligase (decanoate), peroxisomal (rxn09453_c0), EC 6.2.1.3
   ATP + CoA + Decanoate → PPi + H+ + AMP + Decanoyl-CoA  (cytosol)
   MetaNetX MNXR118203

25. fatty-acid--CoA ligase (Iso-C16:1) (rxn10019_c0), EC 6.2.1.3
   ATP + CoA + Fatty acid (Iso-C16:1) ⇌ PPi + H+ + AMP + Iso-C16:1 CoA  (cytosol)

26. fatty-acid--CoA ligase (anteiso-C17:1) (rxn10020_c0), EC 6.2.1.3
   ATP + CoA + Fatty acid (Anteiso-C17:1) ⇌ PPi + H+ + AMP + Anteiso-C17:1 CoA  (cytosol)

27. fatty-acid--CoA ligase (Iso-C17:1) (rxn10021_c0), EC 6.2.1.3
   ATP + CoA + Fatty acid (Iso-C17:1) ⇌ PPi + H+ + AMP + Iso-C17:1 CoA  (cytosol)

28. fatty-acid--CoA ligase (Iso-C14:0) (rxn10404_c0), EC 6.2.1.3
   ATP + CoA + fa1 → PPi + AMP + Iso-C14:0 CoA  (cytosol)

29. fatty-acid--CoA ligase (anteiso-C15:0) (rxn10405_c0), EC 6.2.1.3
   ATP + CoA + fa4 → PPi + AMP + Anteiso-C15:0 CoA  (cytosol)

30. fatty-acid--CoA ligase (Iso-C15:0) (rxn10406_c0), EC 6.2.1.3
   ATP + CoA + fa3 → PPi + AMP + Iso-C15:0 CoA  (cytosol)

31. fatty-acid--CoA ligase (Iso-C16:0) (rxn10407_c0), EC 6.2.1.3
   ATP + CoA + fa6 → PPi + AMP + Iso-C16:0 CoA  (cytosol)

32. fatty-acid--CoA ligase (Iso-C17:0) (rxn10409_c0), EC 6.2.1.3
   ATP + CoA + fa11 → PPi + AMP + Iso-C17:0 CoA  (cytosol)

33. acyl coa transferase (c18:1(c9)) (rxn12282_c0), EC 6.2.1.3
   ATP + CoA + Oleate → PPi + H+ + AMP + cis-octadec-9-enoyl-coa  (cytosol)
   MetaNetX MNXR122919